EMBL GEMs Abiotrophia defectiva ATCC 49176: Glycine and Serine Metabolism
Organism: Abiotrophia defectiva ATCC 49176
6 reactions and 4 genes.
The model file names no subsystems; reactions are grouped by the subsystem or pathway that their identifiers have in BiGG, VMH, KEGG or MetaCyc, so a group may be only a fragment of its pathway.

reaction | equation | compartment | EC | gene rule | PMID
DSERDHr: D-serine dehydrogenase | NADP+ + D-Serine ⇌ 2-Aminomalonate semialdehyde + H+ + NADPH | cytosol | - | FOC79_RS08330 | -
LSERDHr: L-serine dehydrogenase | NADP+ + L-Serine ⇌ 2-Aminomalonate semialdehyde + H+ + NADPH | cytosol | 1.1.1.276 | FOC79_RS08330 | -
GHMT2r: Glycine hydroxymethyltransferase, reversible | L-Serine + 5,6,7,8-Tetrahydrofolate ⇌ Glycine + H2O + 5,10-Methylenetetrahydrofolate | cytosol | 2.1.2.1 | FOC79_RS01640 | -
GLYAT: Glycine C-acetyltransferase | Acetyl-CoA + Glycine ⇌ L-2-Amino-3-oxobutanoate + CoA | cytosol | 2.3.1.37 | - | -
SERD_D: D-serine deaminase | D-Serine → Ammonium + Pyruvate | cytosol | 4.3.1.18 | - | -
SERD_L: L-serine deaminase | L-Serine → Ammonium + Pyruvate | cytosol | 4.3.1.19 | WP_023391833.1 and sdaAA | -

Genes: FOC79_RS08330, FOC79_RS01640, WP_023391833.1, sdaAA